A KEGG organism pathway
Organism: Arachis duranensis (Eukaryotes > Plants > Eudicots > Pea family)
The steps and any description are KEGG's general ones. This genome's genes are matched to them by orthology.
Only part of this genome's gene assignments is listed here.

[Reaction sequence 1]
(1) ADP => dADP. dADP + Thioredoxin disulfide + H2O <=> Thioredoxin + ADP (R02017, EC 1.17.4.1). Catalysed by ribonucleoside-diphosphate reductase subunit M1: 107480342; ribonucleoside-diphosphate reductase subunit M2: 107465192, 107494798.
(2) dADP <=> dATP. ATP + dADP <=> ADP + dATP (R01137, EC 2.7.4.6). Catalysed by nucleoside-diphosphate kinase: 107464478, 107479769, 107488327, 107490977.
(3) New starting compound: GDP => dGDP. dGDP + Thioredoxin disulfide + H2O <=> GDP + Thioredoxin (R02019, EC 1.17.4.1). Catalysed by ribonucleoside-diphosphate reductase subunit M1: 107480342; ribonucleoside-diphosphate reductase subunit M2: 107465192, 107494798.
(4) dGDP <=> dGTP. ATP + dGDP <=> ADP + dGTP (R01857, EC 2.7.4.6). Catalysed by nucleoside-diphosphate kinase: 107464478, 107479769, 107488327, 107490977.
(5) New starting compound: CDP => dCDP. dCDP + Thioredoxin disulfide + H2O <=> Thioredoxin + CDP (R02024, EC 1.17.4.1). Catalysed by ribonucleoside-diphosphate reductase subunit M1: 107480342; ribonucleoside-diphosphate reductase subunit M2: 107465192, 107494798.
(6) dCDP <=> dCTP. ATP + dCDP <=> ADP + dCTP (R02326, EC 2.7.4.6). Catalysed by nucleoside-diphosphate kinase: 107464478, 107479769, 107488327, 107490977.
(7) New starting compound: UDP <=> dUDP. dUDP + Thioredoxin disulfide + H2O <=> Thioredoxin + UDP (R02018, EC 1.17.4.1). Catalysed by ribonucleoside-diphosphate reductase subunit M1: 107480342; ribonucleoside-diphosphate reductase subunit M2: 107465192, 107494798.
(8) dUDP <=> dUTP. ATP + dUDP <=> ADP + dUTP (R02331, EC 2.7.4.6). Catalysed by nucleoside-diphosphate kinase: 107464478, 107479769, 107488327, 107490977.

[Reaction sequence 2]
(1) UDP <=> dUDP. Reaction R02018 (107480342, 107465192, 107494798), as in step 7 of reaction sequence 1.
(2) dUDP <=> dUTP. Reaction R02331 (107464478, 107479769, 107488327, 107490977), as in step 8 of reaction sequence 1.
(3) dUTP => dUMP. dUTP + H2O <=> dUMP + Diphosphate (R02100, EC 3.6.1.23). Catalysed by dUTP diphosphatase: 107458078, 107468812.
(4) dUMP => dTMP. dUMP + 5,10-Methylenetetrahydrofolate <=> Dihydrofolate + dTMP (R02101, EC 2.1.1.45). Catalysed by dihydrofolate reductase / thymidylate synthase: 107460028, 107471889, 107476648.
(5) dTMP => dTDP. ATP + dTMP <=> ADP + dTDP (R02094, EC 2.7.4.9). Catalysed by dTMP kinase: 107462588, 107475005.
(6) dTDP <=> dTTP. ATP + dTDP <=> ADP + dTTP (R02093, EC 2.7.4.6). Catalysed by nucleoside-diphosphate kinase: 107464478, 107479769, 107488327, 107490977.

[Reaction sequence 3]
(1) IMP => Xanthosine 5'-phosphate. IMP + NAD+ + H2O <=> Xanthosine 5'-phosphate + NADH + H+ (R01130, EC 1.1.1.205). Catalysed by IMP dehydrogenase: 107475398, 107495356.
(2) Xanthosine 5'-phosphate => GMP. ATP + Xanthosine 5'-phosphate + Ammonia <=> AMP + Diphosphate + GMP (R01230, EC 6.3.5.2). Catalysed by GMP synthase (glutamine-hydrolysing): 107479934. Alternatively: ATP + Xanthosine 5'-phosphate + L-Glutamine + H2O <=> AMP + Diphosphate + GMP + L-Glutamate (R01231, EC 6.3.5.2). Catalysed by GMP synthase (glutamine-hydrolysing): 107479934.
(3) GMP <=> GDP. ATP + GMP <=> ADP + GDP (R00332, EC 2.7.4.8). Catalysed by guanylate kinase: 107482676, 107492943.
(4) GDP <=> GTP. ATP + GDP <=> ADP + GTP (R00330, EC 2.7.4.6). Catalysed by nucleoside-diphosphate kinase: 107464478, 107479769, 107488327, 107490977.

[Reaction sequence 4]
(1) UMP <=> UDP. ATP + UMP <=> ADP + UDP (R00158, EC 2.7.4.14, 2.7.4.22). Catalysed by uridylate kinase: 107480273; UMP-CMP kinase: 107472543, 107477568, 107494978.
(2) UDP <=> UTP. ATP + UDP <=> ADP + UTP (R00156, EC 2.7.4.6). Catalysed by nucleoside-diphosphate kinase: 107464478, 107479769, 107488327, 107490977.
(3) UTP => CTP. ATP + UTP + Ammonia <=> ADP + Orthophosphate + CTP (R00571, EC 6.3.4.2). Catalysed by CTP synthase: 107458916, 107464867, 107476820, 127743927. Alternatively: ATP + UTP + L-Glutamine + H2O <=> ADP + Orthophosphate + CTP + L-Glutamate (R00573, EC 6.3.4.2). Catalysed by CTP synthase: 107458916, 107464867, 107476820, 127743927.
(4) CTP <=> CDP. ATP + CDP <=> ADP + CTP (R00570, EC 2.7.4.6). Catalysed by nucleoside-diphosphate kinase: 107464478, 107479769, 107488327, 107490977.

[Reaction sequence 5]
(1) IMP => N6-(1,2-Dicarboxyethyl)-AMP. GTP + IMP + L-Aspartate <=> GDP + Orthophosphate + N6-(1,2-Dicarboxyethyl)-AMP (R01135, EC 6.3.4.4). Catalysed by adenylosuccinate synthase: 107459754, 107484998.
(2) N6-(1,2-Dicarboxyethyl)-AMP => AMP. N6-(1,2-Dicarboxyethyl)-AMP <=> Fumarate + AMP (R01083, EC 4.3.2.2). Catalysed by adenylosuccinate lyase: 107457734, 107458881.
(3) AMP <=> ADP. ATP + AMP <=> 2 ADP (R00127, EC 2.7.4.3). Catalysed by adenylate kinase: 107463615, 107474199, 107477582, 107478433, 107489662, 107493416, 107494855; adenylate kinase: 107458046, 107473651.
(4) ADP <=> ATP. ATP + NDP <=> ADP + Nucleoside triphosphate (R00331, EC 2.7.4.6). Catalysed by nucleoside-diphosphate kinase: 107464478, 107479769, 107488327, 107490977.

[Reaction sequence 6 (genes listed for only part of it)]
(1) AMP => IMP. AMP + H2O <=> IMP + Ammonia (R00181, EC 3.5.4.6). Catalysed by AMP deaminase: 107475317, 107481107, 107484942.
(2) IMP => Inosine. IMP + H2O <=> Inosine + Orthophosphate (R01126, EC 3.1.3.5). Catalysed by 5'/3'-nucleotidase: 107461445, 107488538.
(3) From the substrate of step 1: AMP => Adenosine. AMP + H2O <=> Adenosine + Orthophosphate (R00183, EC 3.1.3.5). Catalysed by 5'/3'-nucleotidase: 107461445, 107488538.
(4) Adenosine => Inosine. Adenosine + H2O <=> Inosine + Ammonia (R01560, EC 3.5.4.4). Catalysed by adenosine deaminase: 107462226, 107472507, 107484461, 107485136.
(5) Inosine <=> Hypoxanthine. Reaction R01863.
(6) Hypoxanthine => Xanthine. Hypoxanthine + NAD+ + H2O <=> Xanthine + NADH + H+ (R01768, EC 1.17.1.4). Catalysed by xanthine dehydrogenase/oxidase: 107461425. Alternatively: Hypoxanthine + Oxygen + H2O <=> Xanthine + Hydrogen peroxide (R01769, EC 1.17.3.2). Catalysed by xanthine dehydrogenase/oxidase: 107461425.
(7) Xanthine => Urate. Xanthine + NAD+ + H2O <=> Urate + NADH + H+ (R02103, EC 1.17.1.4). Catalysed by xanthine dehydrogenase/oxidase: 107461425. Alternatively: Xanthine + H2O + Oxygen <=> Urate + Hydrogen peroxide (R02107, EC 1.17.3.2). Catalysed by xanthine dehydrogenase/oxidase: 107461425.

[Further reactions]
- GMP => Guanosine. GMP + H2O <=> Guanosine + Orthophosphate (R01227, EC 3.1.3.5). Catalysed by 5'/3'-nucleotidase: 107461445, 107488538.
- ADP => AMP. ADP + H2O <=> AMP + Orthophosphate (R00122, EC 3.6.1.5). Catalysed by apyrase: 107489500; apyrase: 107470257, 107470258, 107471930, 107494537.
- Adenine <=> AMP. AMP + Diphosphate <=> Adenine + 5-Phospho-alpha-D-ribose 1-diphosphate (R00190, EC 2.4.2.7). Catalysed by adenine phosphoribosyltransferase: 107461205, 107463321, 107488218, 107495285.
- Hypoxanthine => IMP. IMP + Diphosphate <=> Hypoxanthine + 5-Phospho-alpha-D-ribose 1-diphosphate (R01132, EC 2.4.2.8). Catalysed by hypoxanthine phosphoribosyltransferase: 107467839.
- GDP => GMP. GDP + H2O <=> GMP + Orthophosphate (R00328, EC 3.6.1.5). Catalysed by apyrase: 107489500; apyrase: 107470257, 107470258, 107471930, 107494537.
- dGMP => Deoxyguanosine. dGMP + H2O <=> Deoxyguanosine + Orthophosphate (R01968, EC 3.1.3.5, 3.1.3.89). Catalysed by 5'/3'-nucleotidase: 107461445, 107488538; 5'-deoxynucleotidase: 107459595, 107491263.
- Guanine => GMP. GMP + Diphosphate <=> Guanine + 5-Phospho-alpha-D-ribose 1-diphosphate (R01229, EC 2.4.2.8). Catalysed by hypoxanthine phosphoribosyltransferase: 107467839.
- dGMP <=> dGDP. ATP + dGMP <=> ADP + dGDP (R02090, EC 2.7.4.8). Catalysed by guanylate kinase: 107482676, 107492943.
- CDP => CMP. CDP + H2O <=> CMP + Orthophosphate (R00514, EC 3.6.1.5). Catalysed by apyrase: 107489500; apyrase: 107470257, 107470258, 107471930, 107494537.
- Uracil => UMP. UMP + Diphosphate <=> Uracil + 5-Phospho-alpha-D-ribose 1-diphosphate (R00966, EC 2.4.2.9). Catalysed by uracil phosphoribosyltransferase: 107475036.
- UMP => Uridine. UMP + H2O <=> Uridine + Orthophosphate (R00963, EC 3.1.3.5). Catalysed by 5'/3'-nucleotidase: 107461445, 107488538.
- Uridine => UMP. ATP + Uridine <=> ADP + UMP (R00964, EC 2.7.1.48). Catalysed by uridine kinase: 107459048, 107469099, 107478349, 107489715, 107491253, 107494792, 107496192, 127744831.
- Uridine => UMP. GTP + Uridine <=> GDP + UMP (R00968, EC 2.7.1.48). Catalysed by uridine kinase: 107459048, 107469099, 107478349, 107489715, 107491253, 107494792, 107496192, 127744831.
- Uridine => Uracil. Uridine + H2O <=> Uracil + D-Ribose (R01080, EC 3.2.2.3). Catalysed by uridine nucleosidase: 107471916, 107476208, 107493738.
- CMP => Cytidine. CMP + H2O <=> Cytidine + Orthophosphate (R00511, EC 3.1.3.5, 3.1.3.91). Catalysed by 5'/3'-nucleotidase: 107461445, 107488538; 7-methylguanosine nucleotidase: 107466585.
- Cytidine => CMP. ATP + Cytidine <=> ADP + CMP (R00513, EC 2.7.1.48). Catalysed by uridine kinase: 107459048, 107469099, 107478349, 107489715, 107491253, 107494792, 107496192, 127744831.
- CMP <=> CDP. ATP + CMP <=> ADP + CDP (R00512, EC 2.7.4.14). Catalysed by UMP-CMP kinase: 107472543, 107477568, 107494978.
- Cytidine => CMP. GTP + Cytidine <=> GDP + CMP (R00517, EC 2.7.1.48). Catalysed by uridine kinase: 107459048, 107469099, 107478349, 107489715, 107491253, 107494792, 107496192, 127744831.
- Cytidine => Uridine. Cytidine + H2O <=> Uridine + Ammonia (R01878, EC 3.5.4.5). Catalysed by cytidine deaminase: 107479631, 107490139.
- dCTP => dCMP. dCTP + H2O <=> dCMP + Diphosphate (R01668, EC 3.6.1.12). Catalysed by dCTP diphosphatase: 107460276, 107463489, 107468380, 107484717.
- dCMP => dUMP. dCMP + H2O <=> dUMP + Ammonia (R01663, EC 3.5.4.12). Catalysed by dCMP deaminase: 107490777.
- dUMP => dUDP. ATP + dUMP <=> ADP + dUDP (R02098, EC 2.7.4.9). Catalysed by dTMP kinase: 107462588, 107475005.
- dUMP => Deoxyuridine. dUMP + H2O <=> Deoxyuridine + Orthophosphate (R02102, EC 3.1.3.5, 3.1.3.89). Catalysed by 5'/3'-nucleotidase: 107461445, 107488538; 5'-deoxynucleotidase: 107459595, 107491263.
- Deoxyuridine => dUMP. ATP + Deoxyuridine <=> ADP + dUMP (R02099, EC 2.7.1.21). Catalysed by thymidine kinase: 107463705, 107472468, 107472618.
- dCMP => Deoxycytidine. dCMP + H2O <=> Deoxycytidine + Orthophosphate (R01664, EC 3.1.3.5, 3.1.3.89). Catalysed by 5'/3'-nucleotidase: 107461445, 107488538; 5'-deoxynucleotidase: 107459595, 107491263.
- dCMP <=> dCDP. ATP + dCMP <=> ADP + dCDP (R01665, EC 2.7.4.14). Catalysed by UMP-CMP kinase: 107472543, 107477568, 107494978.
- Deoxycytidine => Deoxyuridine. Deoxycytidine + H2O <=> Deoxyuridine + Ammonia (R02485, EC 3.5.4.5). Catalysed by cytidine deaminase: 107479631, 107490139.
- dTMP => Thymidine. dTMP + H2O <=> Thymidine + Orthophosphate (R01569, EC 3.1.3.5, 3.1.3.89). Catalysed by 5'/3'-nucleotidase: 107461445, 107488538; 5'-deoxynucleotidase: 107459595, 107491263.
- Thymidine => dTMP. ATP + Thymidine <=> ADP + dTMP (R01567, EC 2.7.1.21). Catalysed by thymidine kinase: 107463705, 107472468, 107472618.
- dTDP => dTMP. dTDP + H2O <=> dTMP + Orthophosphate (R02092, EC 3.6.1.5). Catalysed by apyrase: 107489500; apyrase: 107470257, 107470258, 107471930, 107494537.
- dTTP => dTDP. dTTP + H2O <=> dTDP + Orthophosphate (R02095, EC 3.6.1.5). Catalysed by apyrase: 107489500; apyrase: 107470257, 107470258, 107471930, 107494537.
- dTTP => dTMP. dTTP + H2O <=> dTMP + Diphosphate (R11323, EC 3.6.1.9). Catalysed by ectonucleotide pyrophosphatase/phosphodiesterase family member 1/3: 107479282, 107490102.
- Adenosine <=> AMP. ATP + Adenosine <=> ADP + AMP (R00185, EC 2.7.1.20). Catalysed by adenosine kinase: 107476296.
- Xanthine => Xanthosine 5'-phosphate. Xanthosine 5'-phosphate + Diphosphate <=> Xanthine + 5-Phospho-alpha-D-ribose 1-diphosphate (R02142, EC 2.4.2.8). Catalysed by hypoxanthine phosphoribosyltransferase: 107467839.
- Xanthosine 5'-phosphate => Xanthosine. Xanthosine 5'-phosphate + H2O <=> Xanthosine + Orthophosphate (R02719, EC 3.1.3.5). Catalysed by 5'/3'-nucleotidase: 107461445, 107488538.
- ATP => ADP. ATP + H2O <=> ADP + Orthophosphate (R00086, EC 3.6.1.15, 3.6.1.5). Catalysed by apyrase: 107489500; nucleoside-triphosphatase: 107487404; apyrase: 107470257, 107470258, 107471930, 107494537.
- ATP => AMP. ATP + H2O <=> AMP + Diphosphate (R00087, EC 3.6.1.9). Catalysed by ectonucleotide pyrophosphatase/phosphodiesterase family member 1/3: 107479282, 107490102.
- GTP => GDP. GTP + H2O <=> GDP + Orthophosphate (R00335, EC 3.6.1.5). Catalysed by apyrase: 107489500; apyrase: 107470257, 107470258, 107471930, 107494537.
- GTP => GMP. GTP + H2O <=> GMP + Diphosphate (R00426, EC 3.6.1.9). Catalysed by ectonucleotide pyrophosphatase/phosphodiesterase family member 1/3: 107479282, 107490102.
- UTP => UDP. UTP + H2O <=> UDP + Orthophosphate (R00159, EC 3.6.1.5). Catalysed by apyrase: 107489500; apyrase: 107470257, 107470258, 107471930, 107494537.
- UTP => UMP. UTP + H2O <=> UMP + Diphosphate (R00662, EC 3.6.1.9). Catalysed by ectonucleotide pyrophosphatase/phosphodiesterase family member 1/3: 107479282, 107490102.
- CTP => CMP. CTP + H2O <=> CMP + Diphosphate (R00515, EC 3.6.1.9). Catalysed by ectonucleotide pyrophosphatase/phosphodiesterase family member 1/3: 107479282, 107490102.
- CTP => CDP. CTP + H2O <=> CDP + Orthophosphate (R00569, EC 3.6.1.5). Catalysed by apyrase: 107489500; apyrase: 107470257, 107470258, 107471930, 107494537.
- XTP => Xanthosine 5'-phosphate. XTP + H2O <=> Xanthosine 5'-phosphate + Diphosphate (R02720, EC 3.6.1.66). Catalysed by XTP/dITP diphosphohydrolase: 107466676.
- dIDP <=> dITP. ATP + dIDP <=> ADP + dITP (R03530, EC 2.7.4.6). Catalysed by nucleoside-diphosphate kinase: 107464478, 107479769, 107488327, 107490977.
- dITP => 2'-Deoxyinosine 5'-phosphate. dITP + H2O <=> 2'-Deoxyinosine 5'-phosphate + Diphosphate (R03531, EC 3.6.1.66). Catalysed by XTP/dITP diphosphohydrolase: 107466676.
- 2'-Deoxyinosine 5'-phosphate => Deoxyinosine. 2'-Deoxyinosine 5'-phosphate + H2O <=> Deoxyinosine + Orthophosphate (R12958, EC 3.1.3.5, 3.1.3.89). Catalysed by 5'/3'-nucleotidase: 107461445, 107488538; 5'-deoxynucleotidase: 107459595, 107491263.
- ITP => IDP. ITP + H2O <=> IDP + Orthophosphate (R00719, EC 3.6.1.5). Catalysed by apyrase: 107489500; apyrase: 107470257, 107470258, 107471930, 107494537.
- IDP <=> ITP. ATP + IDP <=> ADP + ITP (R00722, EC 2.7.4.6). Catalysed by nucleoside-diphosphate kinase: 107464478, 107479769, 107488327, 107490977.
- IDP => IMP. IDP + H2O <=> IMP + Orthophosphate (R00961, EC 3.6.1.5). Catalysed by apyrase: 107489500; apyrase: 107470257, 107470258, 107471930, 107494537.
- dAMP <=> dADP. ATP + dAMP <=> ADP + dADP (R01547, EC 2.7.4.3). Catalysed by adenylate kinase: 107463615, 107474199, 107477582, 107478433, 107489662, 107493416, 107494855; adenylate kinase: 107458046, 107473651.
- dAMP => Deoxyadenosine. dAMP + H2O <=> Deoxyadenosine + Orthophosphate (R02088, EC 3.1.3.5, 3.1.3.89). Catalysed by 5'/3'-nucleotidase: 107461445, 107488538; 5'-deoxynucleotidase: 107459595, 107491263.
- Deoxyadenosine => Deoxyinosine. Deoxyadenosine + H2O <=> Deoxyinosine + Ammonia (R02556, EC 3.5.4.4). Catalysed by adenosine deaminase: 107462226, 107472507, 107484461, 107485136.

The pathway described above: Nucleotide metabolism - Arachis duranensis
KEGG pathway adu01232
Class: Pathway map

[Modules complete in this genome]
- Adenine ribonucleotide biosynthesis, IMP => ADP,ATP (M00049)
- Guanine ribonucleotide biosynthesis, IMP => GDP,GTP (M00050)
- Pyrimidine ribonucleotide biosynthesis, UMP => UDP/UTP,CDP/CTP (M00052)
- Deoxyribonucleotide biosynthesis, ADP/GDP/CDP/UDP => dATP/dGTP/dCTP/dUTP (M00053)
- Pyrimidine deoxyribonucleotide biosynthesis, UDP => dTTP (M00938)
